Cofactor and Prosthetic Group Metabolism in an organism or community that the file does not name
Subsystem of SRR9206178.asm1 (Gibbons-Lab/2021_microbiome_course_data), a genome-scale metabolic model of an organism or community that the file does not name. It holds 22 reactions and 26 genes.
The model file names no subsystems; reactions are grouped by the subsystem or pathway that their identifiers have in BiGG, VMH, KEGG or MetaCyc, so a group may be only a fragment of its pathway.

1. Alkaline phosphatase (Dihydroneopterin) (AKP1_2)
   2-Amino-4-hydroxy-6-(erythro-1,2,3-trihydroxypropyl)dihydropteridine triphosphate + 3 H2O -> Dihydroneopterin + 2 H+ + 3 Phosphate  (cytosol)
   Genes: k141_13_295

2. GTP cyclohydrolase II (GTPCII_1)
   GTP + 3 H2O -> 2 5 Diamino 6 hydroxy 4 5 phosphoribosylamino pyrimidine + Formate + 2 H+ + Diphosphate  (cytosol)
   Genes: k141_13_392

3. ATP:GTP 3'-diphosphotransferase (GTPDPK_1), EC 2.7.6.5
   ATP + GTP -> AMP + Guanosine 3'-diphosphate 5'-triphosphate + H+  (cytosol)
   Genes: k141_32_93

4. 6-hydroxymethyl-dihydropterin pyrophosphokinase (HPPK2_1)
   6-hydroxymethyl dihydropterin + ATP -> 6-hydroxymethyl-dihydropterin pyrophosphate + AMP + H+  (cytosol)
   Genes: k141_4_20

5. Lipoate-ATP adenylate transferase (LIPATPT_2)
   ATP + H+ + Lipoate -> Lipoyl-AMP + Diphosphate  (cytosol)
   Genes: k141_51_67

6. Nicotinamide ribonucleotide phosphohydrolase (NMNHYD_1)
   H2O + NMN -> Phosphate + N Ribosylnicotinamide  (cytosol)
   Genes: k141_13_361

7. Purine-nucleoside phosphorylase (PNP_1)
   Phosphate + N Ribosylnicotinamide <-> Nicotinamide + Alpha-D-Ribose 1-phosphate + H+  (cytosol)
   Genes: k141_40_21

8. Nucleotide phosphatase (NP1_1)
   Nicotinate D-ribonucleoside + Phosphate <-> Nicotinate + Alpha-D-Ribose 1-phosphate + H+  (cytosol)
   Genes: k141_40_21

9. Pantothenate synthase (PANTS_1)
   Beta-Alanine + ATP + (R)-Pantoate -> AMP + (R)-Pantothenate + Diphosphate + H+  (cytosol)
   Genes: k141_42_100

10. Phosphopantothenate-cysteine ligase (PPNCL2_1)
   D-4'-Phosphopantothenate + CTP + L-Cysteine -> N-((R)-4-Phosphopantothenoyl)-L-cysteine + CMP + Diphosphate + H+  (cytosol)
   Genes: k141_30_99

11. Pyridoxal kinase (PYDXK_1)
   ATP + Pyridoxal -> ADP + Pyridoxal 5'-phosphate + H+  (cytosol)
   Genes: k141_17_393

12. Riboflavin kinase (RBFK_1)
   ATP + Riboflavin C17H20N4O6 -> ADP + FMN C17H19N4O9P + H+  (cytosol)
   Genes: k141_6_12

13. FMN adenylyltransferase (FMNAT_1)
   ATP + FMN C17H19N4O9P + H+ -> FAD + Diphosphate  (cytosol)
   Genes: k141_6_12

14. Riboflavin synthase (RBFSa_1)
   4-(1-D-Ribitylamino)-5-aminouracil + 3,4-dihydroxy-2-butanone 4-phosphate -> 6,7-Dimethyl-8-(1-D-ribityl)lumazine + 2 H2O + Phosphate  (cytosol)
   Genes: k141_42_147

15. Staphyloferrin A Mediated Iron Acquisition (SMIA1)
   Fe2+ + Staphyloferrin A <-> Iron bound extracellular staphyloferrin A  (extracellular space)
   Genes: k141_17_513

16. Staphyloferrin B Mediated Iron Acquisition (SMIB1)
   Fe2+ + Staphyloferrin B <-> Iron bound extracellular staphyloferrin B  (extracellular space)
   Genes: k141_17_513

17. Superoxide dismutase (SPODM_1)
   2 Superoxide anion + 2 H+ -> Hydrogen peroxide + O2  (cytosol)
   Genes: k141_17_195

18. Hydrogen peroxide reductase (thioredoxin) (THIORDXi), EC 1.11.1.15, 1.11.1.16
   Hydrogen peroxide + Reduced thioredoxin -> 2 H2O + Oxidized thioredoxin  (cytosol)
   Genes: k141_17_386 or k141_17_58 or k141_30_249 or k141_32_43 or k141_58_395 or (k141_17_386 and k141_32_43) or (k141_17_386 and k141_58_395) or (k141_29_242 and k141_30_249) or (k141_29_242 and k141_32_43) or (k141_30_249 and k141_58_395) or (k141_17_386 and k141_29_200 and k141_32_43) or (k141_17_386 and k141_30_249 and k141_58_395) or (k141_29_199 and k141_29_200 and k141_32_43)

19. Thiamine diphosphokinase (TMDPK_1)
   ATP + Thiamin -> AMP + Thiamine diphosphate + H+  (cytosol)

20. Glycine-cleavage complex (GCCa_1)
   GcvH N6-(lipoyl)lysine + Glycine + H+ -> CO2 + S-Aminomethyldihydrolipoylprotein (gcvH)  (cytosol)
   Genes: k141_17_712 and k141_6_29

21. Glycine cleavage complex (GCCb_1)
   S-Aminomethyldihydrolipoylprotein (gcvH) + 5,6,7,8-Tetrahydrofolate -> Dihydrolipolprotein (gcvH) + 5,10-Methylenetetrahydrofolate + Ammonium  (cytosol)
   Genes: k141_29_163 and k141_6_29

22. Glycine-cleavage complex (GCCc_1)
   Dihydrolipolprotein (gcvH) + NAD+ <-> GcvH N6-(lipoyl)lysine + H+ + NADH  (cytosol)
   Genes: k141_4_50 and k141_6_29

Genes: k141_13_295, k141_6_12, k141_17_712, k141_6_29, k141_29_163, k141_4_50, k141_13_392, k141_32_93, k141_4_20, k141_51_67, k141_13_361, k141_40_21, k141_42_100, k141_30_99, k141_17_393, k141_42_147, k141_17_513, k141_17_195, k141_17_386, k141_17_58, k141_30_249, k141_32_43, k141_58_395, k141_29_242, k141_29_200, k141_29_199